Porphyrin and chlorophyll metabolism in an organism or community that the file does not name
Subsystem of bin27_SPAdes_re-assembly_contigs.fa_assembly.RAST.mdl (vicru93/Community-scale-metabolic-modelling-in-AD), a genome-scale metabolic model of an organism or community that the file does not name. It holds 29 reactions and 52 genes.
The model file names no subsystems; reactions are grouped by the subsystem or pathway that their identifiers have in BiGG, VMH, KEGG or MetaCyc, so a group may be only a fragment of its pathway.

- S-Adenosyl-L-methionine + Cobalt-precorrin 4 <=> S-Adenosyl-homocysteine + H+ + Cobalt-precorrin 5 in the cytosol. cobalt-precorrin-4 methyltransferase (EC 2.1.1.133), encoded by bin27_SPAdes_re-assembly_contigs.fa_assembly.RAST.CDS.1715 and bin27_SPAdes_re-assembly_contigs.fa_assembly.RAST.CDS.1715_mRNA.
- S-Adenosyl-L-methionine + Cobalt-precorrin 5B <=> S-Adenosyl-homocysteine + H+ + Cobalt-precorrin 6 in the cytosol. S-adenosyl-L-methionine:cobalt-precorrin-5B (C1)-methyltransferase (EC 2.1.1.195), encoded by bin27_SPAdes_re-assembly_contigs.fa_assembly.RAST.CDS.2833 and bin27_SPAdes_re-assembly_contigs.fa_assembly.RAST.CDS.2833_mRNA.
- S-Adenosyl-L-methionine + Cobalt-precorrin 6B <=> S-Adenosyl-homocysteine + H+ + Cobalt-precorrin 7 in the cytosol. rxn07588 (EC 2.1.1.-, 2.1.1.132), encoded by bin27_SPAdes_re-assembly_contigs.fa_assembly.RAST.CDS.1713_mRNA and bin27_SPAdes_re-assembly_contigs.fa_assembly.RAST.CDS.1713.
- S-Adenosyl-L-methionine + Cobalt-precorrin 2 <=> S-Adenosyl-homocysteine + H+ + Cobalt-factor III in the cytosol. S-adenosyl-L-methionine:cobalt-factor-II C20-methyltransferase (EC 2.1.1.151), encoded by bin27_SPAdes_re-assembly_contigs.fa_assembly.RAST.CDS.1714_mRNA and bin27_SPAdes_re-assembly_contigs.fa_assembly.RAST.CDS.1714.
- S-Adenosyl-L-methionine + Cobalt-precorrin 7 => CO2 + S-Adenosyl-homocysteine + Cobalt-precorrin 8 in the cytosol. S-adenosyl-L-methionine:precorrin-7 C15-methyltransferase (C-12-decarboxylating) (EC 2.1.1.196), encoded by bin27_SPAdes_re-assembly_contigs.fa_assembly.RAST.CDS.2834_mRNA and bin27_SPAdes_re-assembly_contigs.fa_assembly.RAST.CDS.2834.
- 2 H+ + Cobalt-precorrin 8 <=> Cobyrinate in the cytosol. precorrin-8X methylmutase (EC 5.4.99.60, 5.4.1.2), encoded by bin27_SPAdes_re-assembly_contigs.fa_assembly.RAST.CDS.3045_mRNA and bin27_SPAdes_re-assembly_contigs.fa_assembly.RAST.CDS.2832 and bin27_SPAdes_re-assembly_contigs.fa_assembly.RAST.CDS.3045 and bin27_SPAdes_re-assembly_contigs.fa_assembly.RAST.CDS.2832_mRNA.
- 2 H2O + 2 ATP + 2 L-Glutamine + Cobyrinate => 2 ADP + 2 Phosphate + 2 L-Glutamate + 2 H+ + Cob(II)yrinate diamide in the cytosol. cobyrinate:L-glutamine amido-ligase (ADP-forming) (EC 6.3.5.11), encoded by bin27_SPAdes_re-assembly_contigs.fa_assembly.RAST.CDS.2766 and bin27_SPAdes_re-assembly_contigs.fa_assembly.RAST.CDS.2389_mRNA and bin27_SPAdes_re-assembly_contigs.fa_assembly.RAST.CDS.2389 and bin27_SPAdes_re-assembly_contigs.fa_assembly.RAST.CDS.2766_mRNA.
- H2O + ATP + Co2+ + Hydrogenobyrinate diamide <=> ADP + Phosphate + 5 H+ + Cob(II)yrinate diamide in the cytosol. hydrogenobyrinic-acid-a,c-diamide:cobalt cobalt-ligase (ADP-forming) (EC 6.6.1.2), encoded by bin27_SPAdes_re-assembly_contigs.fa_assembly.RAST.CDS.2795 and bin27_SPAdes_re-assembly_contigs.fa_assembly.RAST.CDS.2795_mRNA and bin27_SPAdes_re-assembly_contigs.fa_assembly.RAST.CDS.2411 and bin27_SPAdes_re-assembly_contigs.fa_assembly.RAST.CDS.2325 and bin27_SPAdes_re-assembly_contigs.fa_assembly.RAST.CDS.2411_mRNA and bin27_SPAdes_re-assembly_contigs.fa_assembly.RAST.CDS.3059_mRNA and bin27_SPAdes_re-assembly_contigs.fa_assembly.RAST.CDS.3059 and bin27_SPAdes_re-assembly_contigs.fa_assembly.RAST.CDS.2325_mRNA.
- S-Adenosyl-L-methionine + Cobalt-precorrin 7 => S-Adenosyl-homocysteine + H+ + Cobalt-precorrin 8 in the cytosol. S-adenosyl-L-methionine:cobalt-precorrin-7 C5-methyltransferase (EC 2.1.1.289), encoded by bin27_SPAdes_re-assembly_contigs.fa_assembly.RAST.CDS.2834_mRNA and bin27_SPAdes_re-assembly_contigs.fa_assembly.RAST.CDS.2834.
- H2O + Cobalt-precorrin 5 <=> Acetaldehyde + Cobalt-precorrin 5B in the cytosol. cobalt-precorrin 5A acylhydrolase (EC 3.7.1.12), encoded by bin27_SPAdes_re-assembly_contigs.fa_assembly.RAST.CDS.1716 and bin27_SPAdes_re-assembly_contigs.fa_assembly.RAST.CDS.1716_mRNA.
- 2 5-Aminolevulinate => 2 H2O + H+ + Porphobilinogen in the cytosol. 5-aminolevulinate hydro-lyase (adding 5-aminolevulinate and cyclizing; porphobilinogen-forming) (EC 4.2.1.24), encoded by bin27_SPAdes_re-assembly_contigs.fa_assembly.RAST.CDS.3025_mRNA and bin27_SPAdes_re-assembly_contigs.fa_assembly.RAST.CDS.3025.
- H2O + 4 Porphobilinogen => 4 NH3 + Hydroxymethylbilane in the cytosol. porphobilinogen:(4-[2-carboxyethyl]-3-[carboxymethyl]pyrrol-2-yl)methyltransferase (hydrolysing) (EC 4.3.1.8, 2.5.1.61), encoded by bin27_SPAdes_re-assembly_contigs.fa_assembly.RAST.CDS.567 and bin27_SPAdes_re-assembly_contigs.fa_assembly.RAST.CDS.567_mRNA.
- Hydroxymethylbilane <=> H2O + UroporphyrinogenIII in the cytosol. Hydroxymethylbilane hydro-lyase(cyclizing) (EC 4.2.1.75), encoded by bin27_SPAdes_re-assembly_contigs.fa_assembly.RAST.CDS.568.
- H+ + L-Threonine phosphate => CO2 + (R)-1-Aminopropan-2-yl phosphate in the cytosol. L-threonine-O-3-phosphate carboxy-lyase (EC 4.1.1.81), encoded by bin27_SPAdes_re-assembly_contigs.fa_assembly.RAST.CDS.483 and bin27_SPAdes_re-assembly_contigs.fa_assembly.RAST.CDS.483_mRNA.
- ATP + (R)-1-Aminopropan-2-yl phosphate + Adenosylcobyric acid => ADP + Phosphate + H+ + Adenosyl cobinamide phosphate in the cytosol. adenosylcobyric acid:(R)-1-aminopropan-2-yl phosphate ligase (EC 6.3.1.10), encoded by bin27_SPAdes_re-assembly_contigs.fa_assembly.RAST.CDS.481 and bin27_SPAdes_re-assembly_contigs.fa_assembly.RAST.CDS.481_mRNA.
- GTP + Adenosyl cobinamide phosphate => PPi + H+ + Adenosylcobinamide-GDP in the cytosol. Adenosyl cobinamide phosphate guanyltransferase (EC 2.7.7.62), no gene assigned.
- alpha-Ribazole + Adenosylcobinamide-GDP <=> H+ + GMP + Calomide in the cytosol. Adenosylcobalamin 5'-phosphate synthase (EC 2.7.8.26), encoded by bin27_SPAdes_re-assembly_contigs.fa_assembly.RAST.CDS.311 and bin27_SPAdes_re-assembly_contigs.fa_assembly.RAST.CDS.311_mRNA.
- 5-Aminolevulinate <=> L-Glutamate1-semialdehyde in the cytosol. (S)-4-Amino-5-oxopentanoate 4,5-aminomutase (EC 5.4.3.8), encoded by bin27_SPAdes_re-assembly_contigs.fa_assembly.RAST.CDS.566 and bin27_SPAdes_re-assembly_contigs.fa_assembly.RAST.CDS.566_mRNA.
- 4 H2O + 4 ATP + 4 L-Glutamine + Adenosyl cobyrinate diamide => 4 ADP + 4 Phosphate + 4 L-Glutamate + 4 H+ + Adenosylcobyric acid in the cytosol. adenosylcobyric acid synthase (glutamine-hydrolysing) (EC 6.3.5.10), encoded by bin27_SPAdes_re-assembly_contigs.fa_assembly.RAST.CDS.2177 and bin27_SPAdes_re-assembly_contigs.fa_assembly.RAST.CDS.2177_mRNA.
- 1-Aminopropan-2-ol + Adenosylcobyric acid <=> H2O + Adenosyl cobinamide in the cytosol. adenosylcobinamide amidohydrolase (EC 3.5.1.90), encoded by bin27_SPAdes_re-assembly_contigs.fa_assembly.RAST.CDS.2409_mRNA and bin27_SPAdes_re-assembly_contigs.fa_assembly.RAST.CDS.2409.
- ATP + Adenosyl cobinamide => ADP + H+ + Adenosyl cobinamide phosphate in the cytosol. Adenosyl cobinamide kinase (EC 2.7.1.156), no gene assigned.
- ATP + 1-Aminopropan-2-ol + Adenosylcobyric acid => ADP + Phosphate + H+ + Adenosyl cobinamide in the cytosol. adenosylcobyric acid:(R)-1-aminopropan-2-ol ligase (ADP-forming) (EC 6.3.1.10), encoded by bin27_SPAdes_re-assembly_contigs.fa_assembly.RAST.CDS.481 and bin27_SPAdes_re-assembly_contigs.fa_assembly.RAST.CDS.481_mRNA.
- Co2+ + Sirohydrochlorin <=> 2 H+ + Cobalt-precorrin 2 in the cytosol. sirohydrochlorin cobalt-lyase (EC 4.99.1.3), encoded by bin27_SPAdes_re-assembly_contigs.fa_assembly.RAST.CDS.530.
- Nicotinate ribonucleotide + Dimethylbenzimidazole <=> H+ + Niacin + alpha-Ribazole 5'-phosphate in the cytosol. Nicotinate-nucleotide:dimethylbenzimidazole phospho-D-ribosyltransferase (EC 2.4.2.21), encoded by bin27_SPAdes_re-assembly_contigs.fa_assembly.RAST.CDS.3109 and bin27_SPAdes_re-assembly_contigs.fa_assembly.RAST.CDS.3109_mRNA.
- H2O + alpha-Ribazole 5'-phosphate => Phosphate + alpha-Ribazole in the cytosol. alpha-ribazole 5-phosphate phosphatase (EC 3.1.3.73), no gene assigned.
- ATP + H+ + Cobinamide => Triphosphate + Adenosyl cobinamide in the cytosol. ATP:cobinamide Cobeta-adenosyltransferase (EC 2.5.1.17), no gene assigned.
- H2O + Mg-Protoporphyrin IX 13-monomethyl ester + A <=> 13(1)-Hydroxy-Mg-protoporphyrin IX 13-monomethyl ester + AH2 in the cytosol. rxn11665, encoded by bin27_SPAdes_re-assembly_contigs.fa_assembly.RAST.CDS.1241_mRNA and bin27_SPAdes_re-assembly_contigs.fa_assembly.RAST.CDS.1242 and bin27_SPAdes_re-assembly_contigs.fa_assembly.RAST.CDS.1242_mRNA and bin27_SPAdes_re-assembly_contigs.fa_assembly.RAST.CDS.1241.
- 13(1)-Hydroxy-Mg-protoporphyrin IX 13-monomethyl ester + A <=> 13(1)-Oxo-Mg-protoporphyrin IX 13-monomethyl ester + AH2 in the cytosol. rxn11666, encoded by bin27_SPAdes_re-assembly_contigs.fa_assembly.RAST.CDS.1241_mRNA and bin27_SPAdes_re-assembly_contigs.fa_assembly.RAST.CDS.1242 and bin27_SPAdes_re-assembly_contigs.fa_assembly.RAST.CDS.1242_mRNA and bin27_SPAdes_re-assembly_contigs.fa_assembly.RAST.CDS.1241.
- Divinylprotochlorophyllide + AH2 => 13(1)-Oxo-Mg-protoporphyrin IX 13-monomethyl ester + A in the cytosol. rxn11667, encoded by bin27_SPAdes_re-assembly_contigs.fa_assembly.RAST.CDS.1241_mRNA and bin27_SPAdes_re-assembly_contigs.fa_assembly.RAST.CDS.1242 and bin27_SPAdes_re-assembly_contigs.fa_assembly.RAST.CDS.1242_mRNA and bin27_SPAdes_re-assembly_contigs.fa_assembly.RAST.CDS.1241.